SRR9274759.asm1 (Gibbons-Lab/2021_microbiome_course_data): genome-scale metabolic model of an organism or community that the file does not name
File SRR9274759.asm1.xml.gz in the GitHub repository Gibbons-Lab/2021_microbiome_course_data.
Description: This model was built with CarveMe version 1.5.1

The model has 2413 reactions, 1456 metabolites and 701 genes. Metabolites by compartment: cytosol 994, periplasm 240, extracellular space 222.
The model file names no subsystems; reactions are grouped by the subsystem or pathway that their identifiers have in BiGG, VMH, KEGG or MetaCyc, so a group may be only a fragment of its pathway.

Subsystems (reactions, genes):
- Exchange and demand reactions: 215, 0
- Transport, Inner Membrane: 200, 75
- Cofactor and Prosthetic Group Biosynthesis: 129, 109
- Alternate Carbon Metabolism: 127, 96
- Transport: 124, 88
- Nucleotide Salvage Pathway: 116, 63
- Transport, Outer Membrane Porin: 95, 4
- Glycerophospholipid metabolism: 94, 14
- PHAs Metabolism: 94, 3
- Inorganic Ion Transport and Metabolism: 51, 47
- Reactions with no subsystem: 47, 34
- Nucleotide Metabolism: 45, 16
- Cell Envelope Biosynthesis: 43, 32
- Transport, Outer Membrane: 39, 9
- Transport, extracellular: 39, 28
- Arginine and proline metabolism: 37, 22
- Amino Acid Metabolism: 34, 24
- Murein Recycling: 29, 15
- Glycolysis / Gluconeogenesis: 29, 44
- Purine and Pyrimidine Biosynthesis: 28, 33
- Methionine Metabolism: 28, 21
- Membrane Lipid Metabolism: 25, 11
- Oxidative Phosphorylation: 25, 33
- Fatty Acid Metabolism: 22, 11
- Cofactor and Prosthetic Group Metabolism: 22, 25
- Valine, leucine, and isoleucine metabolism: 21, 20
- Tyrosine, Tryptophan, and Phenylalanine Metabolism: 20, 25
- Pyrimidine metabolism: 20, 7
- Folate Metabolism: 19, 21
- Histidine metabolism: 19, 17
- Pyruvate metabolism: 18, 25
- Cysteine Metabolism: 17, 24
- Butanoate metabolism: 16, 17
- Transport, solvent extrusion: 16, 7
- Threonine and Lysine Metabolism: 16, 18
- Citric Acid Cycle: 15, 15
- Pentose phosphate pathway: 15, 17
- Glycine and Serine Metabolism: 13, 17
- Amino acids and related molecules: 11, 10
- Xenobiotic tolerance: 11, 4
- Murein Biosynthesis: 10, 5
- Nitrogen metabolism: 10, 9
- Purine metabolism: 10, 7
- Glycine, serine and threonine metabolism: 10, 10
- ATP-driven transport: 10, 7
- Aromatic Compounds Degradation, Toluene Pathway: 9, 1
- Alanine and Aspartate Metabolism: 9, 15
- Carbohydrates and related molecules: 9, 6
- Glutamate metabolism: 9, 16
- Nucleotides: 8, 8
- Iron uptake and metabolism: 8, 3
- Polyprenyl Metabolism: 8, 4
- Valine, leucine and isoleucine degradation: 8, 5
- Metabolite Repair: 8, 2
- Nucleotides and nucleic acids: 7, 3
- Fructose and mannose metabolism: 7, 8
- Carbohydrate Metabolism: 7, 5
- Lysine biosynthesis: 7, 4
- Vitamins and Cofactor Biosynthesis: 7, 5
- Aromatic Compound degradation: 7, 6
- Fatty acid activation: 7, 8
- Mannan Metabolism: 7, 1
- Central Metabolism: 6, 8
- Propanoate metabolism: 6, 6
- Starch and sucrose metabolism: 6, 6
- Transport, ABC system: 5, 4
- Glyoxylate Metabolism: 5, 4
- Methylglyoxal Metabolism: 5, 8
- Lipids: 5, 7
- Fatty Acid Degradation: 5, 8
- Energy Production and Conversion: 5, 4
- Redox Metabolism: 5, 7
- Transport of unknown mechanism: 5, 1
- Pyrimidine catabolism: 5, 5
- Secondary transporters: 5, 5
- Folate biosynthesis: 5, 3
- NAD Metabolism: 5, 4
- Terpenoid backbone biosynthesis: 5, 4
- Xylan Metabolism: 5, 3
- Anaplerotic Reactions: 5, 6
- Selenoamino acid metabolism: 4, 5
- Alginate biosynthesis: 4, 2
- Heavy Metal Tolerance: 4, 1
- Galactose metabolism: 4, 4
- Glyoxylate and dicarboxylate metabolism: 4, 7
- Fatty acid synthesis: 4, 7
- TCA cycle: 4, 9
- Lipid Metabolism: 4, 3
- Amino acid metabolism: Valine, Leucine and Isoleucine biosynthesis: 3, 2
- Riboflavin metabolism: 3, 6
- Thiamine metabolism: 3, 2
- Membrane bioenergetics: 3, 3
- One carbon pool by folate: 3, 4
- Stickland Reaction: 3, 2
- Inositol phosphate metabolism: 3, 3
- Alternate Carbon: 2, 1
- Pantothenate and CoA biosynthesis: 2, 2
- Ubiquinone and other terpenoid-quinone biosynthesis: 2, 1
- aminophosphonate metabolism: 2, 2
- Phosphonate and phosphinate metabolism: 2, 2
- Coenzymes and prosthetic groups: 2, 2
- Purine metabolism (De novo): 2, 2
- Glycerolipid metabolism: 2, 4
- Sulfur metabolism: 2, 4
- Phenylalanine, tyrosine and tryptophan biosynthesis: 2, 3
- beta-Alanine metabolism: 2, 2
- Nicotinate and nicotinamide metabolism: 2, 2
- Alternate Carbon and Nitrogen source, Amines and Polyamines Metabolism: 2, 2
- Alternate Carbon, Ascorbate and Aldarate Metabolism: 2, 0
- Phosphate and sulfur: 2, 0
- Putative Transporters: 2, 2
- Glucan Metabolism: 2, 2
- Glutathione metabolism: 2, 2
- Nitrite metabolism: 2, 2
- Channel-type facilitator: 2, 5
- Cell Wall/Membrane/Envelope Metabolism: 2, 2
- Biomass and maintenance functions: 2, 2
- Vitamin B6 metabolism: 2, 1
- Inorganic polyphosphates metabolism: 2, 1
- Glycogen and sucrose metabolism: 2, 1
- Aminosugar metabolism: 2, 3
- Urea cycle and metabolism of amino groups: 1, 1
- Cofactor and Prosthetic Group Biosynthesis, Thiamine Metabolism: 1, 0
- PHB byosynthesis: 1, 1
- Pentose and glucuronate interconversions: 1, 1
- Alternate Carbon, Butanediol Metabolism: 1, 1
- Vitamins & Cofactor Biosynthesis: 1, 0
- Amino acid metabolism: Cysteine and Methionine metabolism: 1, 1
- IMP Biosynthesis: 1, 2
- 1 2 Propanediol Catabolism: 1, 1
- Alanine, aspartate and glutamate metabolism: 1, 1
- Cell Envelope Biosynthesis, Cellulose Metabolism: 1, 1
- Alternate Carbon and Nitrogen source, Nucleotide Metabolism: 1, 0
- Other Amino Acid Metabolism: 1, 1
- Other function: 1, 1
- Aromatic Compounds Degradation, Phenylacetyl CoA Catabolom: 1, 0
- Alternate Carbon and Nitrogen source, D Amino acids Metabolism: 1, 0
- Alternate Carbon and Nitrogen source, Ectoine Metabolism: 1, 0
- Pyrimidine Biosynthesis: 1, 1
- Methionine Salvage: 1, 0
- Energy Metabolism: 1, 2
- Methane metabolism: 1, 2
- Oxidoreduction of electron transfer metabolites: 1, 1
- Cholesterol metabolism: 1, 3
- Vitamin B12 and protoheme metabolism: 1, 1
- Photorespiration/Glyoxylate Degredation: 1, 1
- Calvin cycle/Pentose phosphate pathway: 1, 0
- Phenylacetyl-CoA pathway: 1, 1
- Teichoic acid biosynthesis: 1, 1
- Sulfite metabolism: 1, 0
- Citrate cycle (TCA cycle): 1, 1
- Fatty acid elongation: 1, 5
- Laminarine Metabolism: 1, 1
- Membrane Metabolism: 1, 2
- Photosynthesis: 1, 1
- Cofactor and Prosthetic Group Biosynthesis, Terpenoid backbone biosynthesis: 1, 1
- Inositol Metabolism: 1, 1
- Cofactor biosynthesis: Folate biosynthesis: 1, 2
- Respiratory chain: 1, 6
- Other: 1, 0
- Porphyrin and chlorophyll metabolism: 1, 1
- Gluconeogenesis: 1, 0
- Glyoxylate Biosynthesis: 1, 0
- CoA Biosynthesis: 1, 1
- Amino acid metabolism: Proline and Arginine metabolism: 1, 0
- Translation: 1, 1
- ROS Detoxification: 1, 1
- FUM transport: 1, 1
- Thiamin Biosynthesis: 1, 1
- Tryptophan metabolism: 1, 1

Biomass reaction Biomass reaction: 0.000223 10-Formyltetrahydrofolate + 0.513689 L-Alanine + 0.000223 S-Adenosyl-L-methionine + 0.295792 L-Arginine + 0.241055 L-Asparagine + 0.241055 L-Aspartate + 54.1248 ATP + 0.005205 Calcium + 0.005205 Chloride + 0.000576 Coenzyme A + 0.0001 Co2+ + 0.133508 CTP + 0.000709 Copper + 0.09158 L-Cysteine + 0.026166 DATP + 0.027017 DCTP + 0.027017 DGTP + 0.026166 DTTP + 0.000223 Flavin adenine dinucleotide oxidized + 0.006715 Fe2+ + 0.007808 Iron (Fe3+) + 0.26316 L-Glutamine + 0.26316 L-Glutamate + 0.612638 Glycine + 0.215096 GTP + 48.6015 H2O + 0.094738 L-Histidine + 0.290529 L-Isoleucine + 0.195193 Potassium + 0.450531 L-Leucine + 0.343161 L-Lysine + 0.153686 L-Methionine + 0.008675 Magnesium + 0.000223 5,10-Methylenetetrahydrofolate + 0.000691 Manganese + 0.0001 Menaquinol 8 + 0.001831 Nicotinamide adenine dinucleotide + 0.000447 Nicotinamide adenine dinucleotide phosphate + 0.185265 L-Phenylalanine + 0.221055 L-Proline + 0.000223 Pyridoxal 5'-phosphate + 0.000223 Riboflavin C17H20N4O6 + 0.215792 L-Serine + 0.004338 Sulfate + 0.000223 5,6,7,8-Tetrahydrofolate + 0.000223 Thiamine diphosphate + 0.253687 L-Threonine + 0.056843 L-Tryptophan + 0.137896 L-Tyrosine + 0.1 Undecaprenyl-diphospho-N-acetylmuramoyl-(N-acetylglucosamine)-L-ala-D-glu-meso-2,6-diaminopimeloyl-D-ala-D-ala + 0.144104 UTP + 0.423162 L-Valine + 0.000341 Zinc => 53.95 ADP + 53.95 H+ + 53.9457 Phosphate + 0.773903 Diphosphate